AGORA 1.03 Alistipes onderdonkii DSM 19147: Thiamine metabolism
Organism: Alistipes onderdonkii DSM 19147
3 reactions and 4 genes.

- ATP + Thiamin => ADP + H+ + Thiamin monophosphate in the cytosol. thiamine kinase (EC 2.7.1.89), no gene assigned.
- ATP + Thiamin monophosphate => ADP + Thiamine diphosphate in the cytosol. thiamine-phosphate kinase (EC 2.7.4.16), encoded by g.29550.CDS.3107 or g.29550.CDS.2121.
- H2O + Thiamin => 4-Amino-5-hydroxymethyl-2-methylpyrimidine + 4-Methyl-5-(2-hydroxyethyl)-thiazole + H+ in the cytosol. thiaminase (EC 3.5.99.2), encoded by g.29550.CDS.2497 or g.29550.CDS.2862.